Pathway: Histidine metabolism - Idiomarina sp. PL1-037
KEGG pathway idp00340
Organism: Idiomarina sp. PL1-037 (Prokaryotes > Bacteria > other Gammaproteobacteria > Idiomarina)
Projected from a reference pathway through KEGG orthologs, so not all of it need apply to this organism.
Class: Metabolism > Amino acid metabolism

Histidine biosynthesis, PRPP => histidine (module M00026, complete in this genome)
Step 1: 5-Phospho-alpha-D-ribose 1-diphosphate <=> 1-(5-Phospho-D-ribosyl)-ATP. 1-(5-Phospho-D-ribosyl)-ATP + Diphosphate <=> ATP + 5-Phospho-alpha-D-ribose 1-diphosphate (R01071, EC 2.4.2.17). Catalysed by ATP phosphoribosyltransferase: hisG (U0358_09395).
Step 2: 1-(5-Phospho-D-ribosyl)-ATP => Phosphoribosyl-AMP. 1-(5-Phospho-D-ribosyl)-ATP + H2O <=> Phosphoribosyl-AMP + Diphosphate (R04035, EC 3.6.1.31). Catalysed by phosphoribosyl-AMP cyclohydrolase / phosphoribosyl-ATP pyrophosphohydrolase: hisIE (U0358_09430).
Step 3: Phosphoribosyl-AMP => 5-(5-Phospho-D-ribosylaminoformimino)-1-(5-phosphoribosyl)-imidazole-4-carboxamide. Phosphoribosyl-AMP + H2O <=> 5-(5-Phospho-D-ribosylaminoformimino)-1-(5-phosphoribosyl)-imidazole-4-carboxamide (R04037, EC 3.5.4.19). Catalysed by phosphoribosyl-AMP cyclohydrolase / phosphoribosyl-ATP pyrophosphohydrolase: hisIE.
Step 4: 5-(5-Phospho-D-ribosylaminoformimino)-1-(5-phosphoribosyl)-imidazole-4-carboxamide <=> N-(5'-Phospho-D-1'-ribulosylformimino)-5-amino-1-(5''-phospho-D-ribosyl)-4-imidazolecarboxamide (R04640, EC 5.3.1.16). Catalysed by phosphoribosylformimino-5-aminoimidazole carboxamide ribotide isomerase: hisA (U0358_09420).
Step 5: N-(5'-Phospho-D-1'-ribulosylformimino)-5-amino-1-(5''-phospho-D-ribosyl)-4-imidazolecarboxamide => D-erythro-1-(Imidazol-4-yl)glycerol 3-phosphate. N-(5'-Phospho-D-1'-ribulosylformimino)-5-amino-1-(5''-phospho-D-ribosyl)-4-imidazolecarboxamide + L-Glutamine <=> D-erythro-1-(Imidazol-4-yl)glycerol 3-phosphate + 1-(5'-Phosphoribosyl)-5-amino-4-imidazolecarboxamide + L-Glutamate (R04558, EC 4.3.2.10). Catalysed by imidazole glycerol-phosphate synthase subunit HisF: hisF (U0358_09425); imidazole glycerol-phosphate synthase subunit HisH: hisH (U0358_09415).
Step 6: D-erythro-1-(Imidazol-4-yl)glycerol 3-phosphate => 3-(Imidazol-4-yl)-2-oxopropyl phosphate. D-erythro-1-(Imidazol-4-yl)glycerol 3-phosphate <=> 3-(Imidazol-4-yl)-2-oxopropyl phosphate + H2O (R03457, EC 4.2.1.19). Catalysed by imidazoleglycerol-phosphate dehydratase / histidinol-phosphatase: hisB (U0358_09410).
Step 7: 3-(Imidazol-4-yl)-2-oxopropyl phosphate <=> L-Histidinol phosphate. L-Histidinol phosphate + 2-Oxoglutarate <=> 3-(Imidazol-4-yl)-2-oxopropyl phosphate + L-Glutamate (R03243, EC 2.6.1.9). Catalysed by histidinol-phosphate aminotransferase: hisC (U0358_07260), hisC (U0358_09405).
Step 8: L-Histidinol phosphate => L-Histidinol. L-Histidinol phosphate + H2O <=> L-Histidinol + Orthophosphate (R03013, EC 3.1.3.15). Catalysed by imidazoleglycerol-phosphate dehydratase / histidinol-phosphatase: hisB.
Step 9: L-Histidinol => L-Histidinal. L-Histidinol + NAD+ <=> L-Histidinal + NADH + H+ (R03012, EC 1.1.1.23). Catalysed by histidinol dehydrogenase: hisD (U0358_09400).
Step 10: L-Histidinal => L-Histidine. L-Histidinal + H2O + NAD+ <=> L-Histidine + NADH + H+ (R01163, EC 1.1.1.23). Catalysed by histidinol dehydrogenase: hisD.

Histidine degradation, histidine => N-formiminoglutamate => glutamate (module M00045, complete in this genome)
Step 1: L-Histidine => Urocanate. L-Histidine <=> Urocanate + Ammonia (R01168, EC 4.3.1.3). Catalysed by histidine ammonia-lyase: U0358_00860, hutH (U0358_12645).
Step 2: Urocanate => 4-Imidazolone-5-propanoate. 4-Imidazolone-5-propanoate <=> Urocanate + H2O (R02914, EC 4.2.1.49). Catalysed by urocanate hydratase: hutU (U0358_12650).
Step 3: 4-Imidazolone-5-propanoate => N-Formimino-L-glutamate. 4-Imidazolone-5-propanoate + H2O <=> N-Formimino-L-glutamate (R02288, EC 3.5.2.7). Catalysed by imidazolonepropionase: hutI (U0358_12660).
Step 4: N-Formimino-L-glutamate => N-Formyl-L-glutamate. Reaction R02286. No gene is listed for this step.
Step 5: N-Formyl-L-glutamate => L-Glutamate. Reaction R00525. No gene is listed for this step.
Alternative to steps 4-5: N-Formimino-L-glutamate => L-Glutamate. N-Formimino-L-glutamate + H2O <=> L-Glutamate + Formamide (R02285, EC 3.5.3.8). Catalysed by formiminoglutamase: U0358_12665.

Further reactions
L-Glutamate + L-Cysteine => gamma-L-Glutamyl-L-cysteine. ATP + L-Glutamate + L-Cysteine <=> ADP + Orthophosphate + gamma-L-Glutamyl-L-cysteine (R00894, EC 6.3.2.2). Catalysed by glutamate---cysteine ligase: gshA (U0358_08855).
Imidazole-4-acetaldehyde => Imidazole-4-acetate. Imidazole-4-acetaldehyde + NAD+ + H2O <=> Imidazole-4-acetate + NADH + H+ (R04065, EC 1.2.1.3). Catalysed by aldehyde dehydrogenase (NAD+): U0358_10215.

Modules complete in this genome
Histidine biosynthesis, PRPP => histidine (M00026)
Histidine degradation, histidine => N-formiminoglutamate => glutamate (M00045)
